# Secondary Metabolites: Cysteine Biosynthesis from Serine (SMP0454455)

Organism: Bacteroides nordii CL02T12C05
Category: Metabolite Pathway / Metabolic
Propagated by homology from SMP0000993

## Description
The pathway starts with a 3-phosphoglyceric acid interacting with an NAD driven D-3-phosphoglycerate dehydrogenase / α-ketoglutarate reductase resulting in an NADH, a hydrogen ion and a phosphohydroxypyruvic acid. This compound then interacts with an L-glutamic acid through a 3-phosphoserine aminotransferase / phosphohydroxythreonine aminotransferase resulting in a oxoglutaric acid and a DL-D-phosphoserine. The latter compound then interacts with a water molecule through a phosphoserine phosphatase resulting in a phosphate and an L-serine. The L-serine interacts with an acetyl-coa through a serine acetyltransferase resulting in a release of a Coenzyme A and a O-Acetylserine. The O-acetylserine then interacts with a hydrogen sulfide through a O-acetylserine sulfhydrylase A resulting in an acetic acid, a hydrogen ion and an L-cysteine